RBC-GEM (akey7/blood-storage-in-silico), a genome-scale metabolic model of an organism or community that the file does not name: subsystems with one or two reactions

Lysine metabolism
1. Glycine hydroxymethyltransferase (GHMT3), EC 2.1.2.1
   3-hydroxy-N6,N6,N6-trimethyl-L-lysine + H+ -> 4-trimethylammoniobutanal + Glycine  (cytosol)
   Genes: GLYC
2. 4-trimethylammoniobutanal:NAD + oxidoreductase (TMABADH), EC 1.2.1.47
   4-trimethylammoniobutanal + H2O + NAD+ -> gamma-butyrobetaine + 2 H+ + NADH  (cytosol)
   Genes: AL9A1 or AL3A2

N-glycan metabolism
1. Alpha-mannosidase (A_MANASE), EC 3.2.1.24
   2 H2O + (alpha-D-mannosyl)2-beta-D-mannosyl-N-acetylglucosamine -> 2 D-Mannose + beta-1,4-mannose-N-acetylglucosamine  (cytosol)
   Genes: MA2C1